One subsystem of AGORA2 Bacillus cereus VDM062, a genome-scale metabolic model of Bacillus cereus VDM062, version 2.01: 19 reactions and 33 genes.

reaction | equation | compartment | EC | gene rule | PMID
Allulose 6-phosphate epimerase | Allulose 6-phosphate <-> D-Fructose 6-phosphate | cytosol | 5.1.3, 5.1.3.- | IKS_RS02895 | -
ADP:D-fructose-6-phosphate 1-phosphotransferase | ADP + D-Fructose 6-phosphate <-> AMP + D-Fructose 1,6-bisphosphate + H+ | cytosol | - | IKS_RS25075 or WP_002010585.1 | -
ITP:D-fructose-6-phosphate 1-phosphotransferase | D-Fructose 6-phosphate + ITP(3-) <-> D-Fructose 1,6-bisphosphate + H+ + IDP(3-) | cytosol | - | IKS_RS01540 or WP_002170085.1 or IKS_RS01535 | -
Mannose-6-Phosphate Isomerase | D-Mannose 6-phosphate <-> D-Fructose 6-phosphate | cytosol | 5.3.1.8 | IKS_RS13900 or IKS_RS29755 | -
UTP:D-Fructose-6-Phosphate 1-Phosphotransferase | D-Fructose 6-phosphate + UTP -> D-Fructose 1,6-bisphosphate + H+ + UDP | cytosol | - | IKS_RS01540 or IKS_RS01535 or WP_002170085.1 | -
ATP:erythritol 4-phosphotransferase | ATP + Erythritol <-> ADP + D-Erythritol 4-phosphate | cytosol | - | WP_002188617.1 or IKS_RS23270 | -
D-Fructose 1-Phosphate D-Glyceraldehyde-3-Phosphate-Lyase | D-Fructose 1-phosphate <-> Dihydroxyacetone phosphate + D-Glyceraldehyde | cytosol | 4.1.2.13 | IKS_RS02365 | -
Rhamnulose-1-phosphate aldolase | L-Rhamnulose 1-phosphate <-> Dihydroxyacetone phosphate + (S)-lactaldehyde | cytosol | 4.1.2.19 | IKS_RS13265 and IKS_RS13265 | -
Triokinase | ATP + D-Glyceraldehyde -> ADP + Glyceraldehyde 3-phosphate + H+ | cytosol | 2.7.1.28 | IKS_RS21640 or IKS_RS00765 or IKS_RS17270 or WP_002191711.1 or IKS_RS15755 or IKS_RS24440 | -
Fructose-2, 6-Bisphosphate 2-Phosphatase | beta-D-fructofuranose 2,6-bisphosphate(4-) + H2O -> D-Fructose 6-phosphate + phosphate | cytosol | 3.1.3.46 | WP_033733055.1 or IKS_RS08600 | -
L-fucose isomerase | L-fucose <-> L-fuculose | cytosol | 5.3.1.25 | IKS_RS13260 or WP_002190083.1 | -
Fucokinase | ATP + L-fucose -> ADP + L-Fucose 1-phosphate + H+ | cytosol | 2.7.1.52 | WP_002128626.1 or IKS_RS10805 | -
mannose-1-phosphate guanylyltransferase | GTP + H+ + D-Mannose 1-phosphate -> GDP-alpha-D-mannose(2-) + Diphosphate | cytosol | 2.7.7.13 | IKS_RS07635 or IKS_RS07635 | -
Phosphomannomutase | D-Mannose 1-phosphate <-> D-Mannose 6-phosphate | cytosol | 5.4.2.8 | IKS_RS07635 | -
rhamnulokinase | ATP + L-Rhamnulose -> ADP + H+ + L-Rhamnulose 1-phosphate | cytosol | 2.7.1.5 | WP_002190084.1 or IKS_RS13255 | -
salicylaldehyde:NAD+ oxidoreductase | H2O + NAD+ + Salicylaldehyde <-> 2 H+ + NADH + Salicylic acid, o-Hydroxybenzoic acid | cytosol | - | WP_002189587.1 or IKS_RS16630 or IKS_RS10350 or WP_002014577.1 | -
xylose isomerase | D-glucose <-> D-Fructose | cytosol | 5.3.1.5 | WP_002015845.1 or IKS_RS04530 | -
Hexokinase (D-Fructose:ATP) | ATP + D-Fructose -> ADP + D-Fructose 6-phosphate + H+ | cytosol | 2.7.1.1, 2.7.1.4 | - | -
UTP:D-Tagatose 6-phosphate 1-phosphotransferase | D-Tagatose 6-phosphate + UTP <-> H+ + D-Tagatose 1,6-biphosphate + UDP | cytosol | - | WP_002170085.1 or IKS_RS01535 or IKS_RS01540 | -

Genes: IKS_RS25075, WP_002010585.1, IKS_RS02895, WP_002188617.1, IKS_RS23270, IKS_RS02365, WP_033733055.1, IKS_RS08600, IKS_RS13260, WP_002190083.1, WP_002128626.1, IKS_RS10805, IKS_RS01540, WP_002170085.1, IKS_RS01535, IKS_RS07635, IKS_RS13900, IKS_RS29755, WP_002190084.1, IKS_RS13255, IKS_RS13265, WP_002189587.1, IKS_RS16630, IKS_RS10350, WP_002014577.1, IKS_RS21640, IKS_RS00765, IKS_RS17270, WP_002191711.1, IKS_RS15755, IKS_RS24440, WP_002015845.1, IKS_RS04530

Subsystem: Fructose and mannose metabolism